AGORA2 Clostridium sp Marseille P2538: CoA synthesis
Organism: Clostridium sp Marseille P2538
9 reactions and 5 genes.

reaction | equation | compartment | EC | gene rule | PMID
ACPS1: acyl-carrier protein synthase | apoprotein + CoA => acyl carrier protein + H+ + adenosine 3,5-bismonophosphate(4-) | cytosol | 2.7.8.7 | - | -
DPRr: 2 dehydropantoate 2 reductase | 2-Dehydropantoate + H+ + NADPH <=> NADP+ + (R)-Pantoate | cytosol | 1.1.1.169 | BN6689_RS08530 | -
PNTK: Pantothenate Kinase | ATP + (R)-Pantothenate => D-4-Phosphopantothenate + ADP + H+ | cytosol | 2.7.1.33 | BN6689_RS18150 | -
PPNCL3: Phosphopantothenate-Cysteine Ligase | D-4-Phosphopantothenate + ATP + L-cysteine => N-((R)-4-Phosphopantothenoyl)-L-cysteine + AMP + H+ + Diphosphate | cytosol | 6.3.2.-, 6.3.2.5 | BN6689_RS05620 | -
PPCDC: Phosphopantothenoylcysteine Decarboxylase | N-((R)-4-Phosphopantothenoyl)-L-cysteine + H+ => CO2 + Pantetheine 4-phosphate | cytosol | 4.1.1.36 | BN6689_RS05620 | -
PTPAT: Phosphopantetheine Adenylyltransferase (Ec 2.7.7.3) | ATP + H+ + Pantetheine 4-phosphate => Dephospho-CoA + Diphosphate | cytosol | - | BN6689_RS09865 | -
DPCOAK: Dephospho Coenzyme A Kinase | ATP + Dephospho-CoA => ADP + CoA + H+ | cytosol | 2.7.1.24 | BN6689_RS08990 | -
r0578: ATP:Pantothenate 4-Phosphotransferase | ATP + pantetheine <=> ADP + H+ + Pantetheine 4-phosphate | cytosol | 2.7.1.33 | BN6689_RS18150 | -
r0671: (R)-4-Phosphopantothenate:L-Cysteine Ligase Ec:6.3.2.5 | D-4-Phosphopantothenate + CTP + L-cysteine => N-((R)-4-Phosphopantothenoyl)-L-cysteine + CMP + H+ + Diphosphate | cytosol | 6.3.2.5 | BN6689_RS05620 | -